AGORA2 Bacillus thuringiensis serovar huazhongensis BGSC 4BD1: Peptide metabolism
Organism: Bacillus thuringiensis serovar huazhongensis BGSC 4BD1
18 reactions and 7 genes.

reaction | equation | compartment | EC | gene rule | PMID
Hydrolysis of L-alanyl-L-aspartate | L-alanyl-L-aspartate + H2O <=> L-alanine + L-aspartate | cytosol | 3.4.11.23 | (BTHUR0011_RS07350 or BTHUR0011_RS00630 or BTHUR0011_RS25715) or BTHUR0011_RS23600 or (BTHUR0011_RS18250 or BTHUR0011_RS19980) or BTHUR0011_RS11275 | -
Hydrolysis of L-alanyl-L-glutamine | L-alanyl-L-glutamine + H2O <=> L-alanine + L-glutamine | cytosol | 3.4.11.23 | (BTHUR0011_RS07350 or BTHUR0011_RS00630 or BTHUR0011_RS25715) or BTHUR0011_RS23600 or (BTHUR0011_RS19980 or BTHUR0011_RS18250) or BTHUR0011_RS11275 | -
Hydrolysis of L-alanyl-L-glutamate | L-alanyl-L-glutamate + H2O <=> L-alanine + L-glutamate | cytosol | 3.4.11.23 | (BTHUR0011_RS25715 or BTHUR0011_RS00630 or BTHUR0011_RS07350) or BTHUR0011_RS23600 or (BTHUR0011_RS18250 or BTHUR0011_RS19980) or BTHUR0011_RS11275 | -
Hydrolysis of L-alanylglycine | L-alanylglycine + H2O <=> L-alanine + Glycine | cytosol | 3.4.11.23 | (BTHUR0011_RS00630 or BTHUR0011_RS07350 or BTHUR0011_RS25715) or BTHUR0011_RS23600 or (BTHUR0011_RS18250 or BTHUR0011_RS19980) or BTHUR0011_RS11275 | -
Hydrolysis of L-alanyl-L-histidine | L-alanyl-L-histidine + H2O <=> L-alanine + L-histidine | cytosol | 3.4.11.23 | (BTHUR0011_RS00630 or BTHUR0011_RS07350 or BTHUR0011_RS25715) or BTHUR0011_RS23600 or (BTHUR0011_RS19980 or BTHUR0011_RS18250) or BTHUR0011_RS11275 | -
Hydrolysis of L-alanyl-L-leucine | L-alanyl-L-leucine + H2O <=> L-alanine + L-leucine | cytosol | 3.4.11.23 | (BTHUR0011_RS25715 or BTHUR0011_RS00630 or BTHUR0011_RS07350) or BTHUR0011_RS23600 or (BTHUR0011_RS18250 or BTHUR0011_RS19980) or BTHUR0011_RS11275 | -
Hydrolysis of L-alanyl-L-threonine | L-alanyl-L-threonine + H2O <=> L-alanine + L-threonine | cytosol | 3.4.11.23 | (BTHUR0011_RS07350 or BTHUR0011_RS00630 or BTHUR0011_RS25715) or BTHUR0011_RS23600 or (BTHUR0011_RS18250 or BTHUR0011_RS19980) or BTHUR0011_RS11275 | -
Hydrolysis of L-methionyl-L-alanine | H2O + L-methionyl-L-alanine <=> L-alanine + L-methionine | cytosol | 3.4.11.23 | (BTHUR0011_RS25715 or BTHUR0011_RS00630 or BTHUR0011_RS07350) or BTHUR0011_RS23600 or (BTHUR0011_RS19980 or BTHUR0011_RS18250) or BTHUR0011_RS11275 | -
Hydrolysis of Glycyl-L-methionine | Glycyl-L-methionine + H2O <=> Glycine + L-methionine | cytosol | 3.4.11.23 | (BTHUR0011_RS25715 or BTHUR0011_RS00630 or BTHUR0011_RS07350) or BTHUR0011_RS23600 or (BTHUR0011_RS19980 or BTHUR0011_RS18250) or BTHUR0011_RS11275 | -
Hydrolysis of Glycyl-L-asparagine | Glycyl-L-asparagine + H2O <=> L-asparagine + Glycine | cytosol | 3.4.11.23 | (BTHUR0011_RS25715 or BTHUR0011_RS00630 or BTHUR0011_RS07350) or BTHUR0011_RS23600 or (BTHUR0011_RS19980 or BTHUR0011_RS18250) or BTHUR0011_RS11275 | -
Hydrolysis of Glycyl-L-aspartate | Glycyl-L-aspartate + H2O <=> L-aspartate + Glycine | cytosol | 3.4.11.23 | (BTHUR0011_RS07350 or BTHUR0011_RS00630 or BTHUR0011_RS25715) or BTHUR0011_RS23600 or (BTHUR0011_RS19980 or BTHUR0011_RS18250) or BTHUR0011_RS11275 | -
Hydrolysis of Glycyl-L-glutamine | Glycyl-L-glutamine + H2O <=> L-glutamine + Glycine | cytosol | 3.4.11.23 | (BTHUR0011_RS00630 or BTHUR0011_RS07350 or BTHUR0011_RS25715) or BTHUR0011_RS23600 or (BTHUR0011_RS18250 or BTHUR0011_RS19980) or BTHUR0011_RS11275 | -
Hydrolysis of Glycyl-L-glutamate | Glycyl-L-glutamate + H2O <=> L-glutamate + Glycine | cytosol | 3.4.11.23 | (BTHUR0011_RS25715 or BTHUR0011_RS07350 or BTHUR0011_RS00630) or BTHUR0011_RS23600 or (BTHUR0011_RS19980 or BTHUR0011_RS18250) or BTHUR0011_RS11275 | -
Hydrolysis of Glycylleucine | Glycylleucine + H2O <=> Glycine + L-leucine | cytosol | 3.4.11.2 | (BTHUR0011_RS25715 or BTHUR0011_RS00630 or BTHUR0011_RS07350) or BTHUR0011_RS23600 or (BTHUR0011_RS19980 or BTHUR0011_RS18250) or BTHUR0011_RS11275 | -
Hydrolysis of Glycylphenylalanine | Glycylphenylalanine + H2O <=> Glycine + L-phenylalanine | cytosol | 3.4.11.2 | (BTHUR0011_RS00630 or BTHUR0011_RS07350 or BTHUR0011_RS25715) or BTHUR0011_RS23600 or (BTHUR0011_RS19980 or BTHUR0011_RS18250) or BTHUR0011_RS11275 | -
Hydrolysis of Prolylglycine | Glycylproline + H2O <=> Glycine + L-proline | cytosol | 3.4.13.18 | (BTHUR0011_RS07350 or BTHUR0011_RS00630 or BTHUR0011_RS25715) or BTHUR0011_RS23600 or (BTHUR0011_RS18250 or BTHUR0011_RS19980) or BTHUR0011_RS11275 | -
Hydrolysis of Glycyl-L-tyrosine | Glycyl-L-tyrosine + H2O <=> Glycine + L-tyrosine | cytosol | 3.4.11.23 | (BTHUR0011_RS00630 or BTHUR0011_RS07350 or BTHUR0011_RS25715) or BTHUR0011_RS23600 or (BTHUR0011_RS18250 or BTHUR0011_RS19980) or BTHUR0011_RS11275 | -
Gly-Cys aminopeptidase | Gly-Cys + H2O => L-cysteine + Glycine | cytosol | - | (BTHUR0011_RS25715 or BTHUR0011_RS00630 or BTHUR0011_RS07350) or BTHUR0011_RS23600 or (BTHUR0011_RS18250 or BTHUR0011_RS19980) or BTHUR0011_RS11275 | -